One subsystem of Path2Models BMID000000142338, a genome-scale metabolic model of Escherichia coli (strain B / BL21-DE3): 1 reaction and 2 genes.
The model assigns no subsystems; reactions are grouped by the KEGG pathway of their KEGG reaction, so a group may be only a fragment of its pathway. Arrows are two-way because the pipeline did not curate directions.

- indole + D-glyceraldehyde 3-phosphate <-> (1S,2R)-1-C-(indol-3-yl)glycerol 3-phosphate(2-) in the intracellular. (1S,2R)-1-C-(indol-3-yl)glycerol 3-phosphate D-glyceraldehyde-3-phosphate-lyase (EC 4.1.2.8, 4.2.1.20), encoded by ECD_01234 or MetaCyc_GIYE_1268_MONOMER.

Subsystem: Benzoxazinoid biosynthesis